One subsystem of Brevibacillus_laterosporus_GI-9_SEED_model (opencobra/COBRA.papers), a genome-scale metabolic model of Brevibacillus laterosporus: 3 reactions and 3 genes.
The model file names no subsystems; reactions are grouped by the subsystem or pathway that their identifiers have in BiGG, VMH, KEGG or MetaCyc, so a group may be only a fragment of its pathway.

reaction | equation | compartment | EC | gene rule | PMID
UDP-N-acetylmuramate:L-alanine ligase (ADP-forming) | ATP + L-Alanine + UDP-MurNAc -> ADP + Phosphate + H+ + UDP-N-acetylmuramoyl-L-alanine | cytosol_0 | 6.3.2.8 | BLGI_RS22000 | -
UDP-N-acetylmuramoyl-L-alanine:D-glutamate ligase(ADP-forming) | ATP + D-Glutamate + UDP-N-acetylmuramoyl-L-alanine -> ADP + Phosphate + H+ + UDP-N-acetylmuramoyl-L-alanyl-D-glutamate | cytosol_0 | 6.3.2.9 | BLGI_RS11940 | -
glutamate racemase | L-Glutamate <-> D-Glutamate | cytosol_0 | 5.1.1.3 | BLGI_RS00130 | -

Genes: BLGI_RS22000, BLGI_RS11940, BLGI_RS00130

Subsystem: D-Glutamine and D-glutamate metabolism